One subsystem of Path2Models BMID000000142411, a genome-scale metabolic model of Listeria monocytogenes serotype 1/2a (strain 10403S): 29 reactions and 21 genes.
The model assigns no subsystems; reactions are grouped by the KEGG pathway of their KEGG reaction, so a group may be only a fragment of its pathway. Arrows are two-way because the pipeline did not curate directions.

1. L-serine hydro-lyase [adding 1-C-(indol-3-yl)glycerol 3-phosphate; L-tryptophan and glyceraldehyde-3-phosphate-forming], EC 4.2.1.20
   H2O + D-glyceraldehyde 3-phosphate + L-tryptophan zwitterion ⇌ L-serine + (1S,2R)-1-C-(indol-3-yl)glycerol 3-phosphate(2-)  (intracellular)
   Genes: LMRG_01338 or LMRG_01339

2. (1S,2R)-1-C-(indol-3-yl)glycerol 3-phosphate D-glyceraldehyde-3-phosphate-lyase, EC 4.1.2.8, 4.2.1.20
   indole + D-glyceraldehyde 3-phosphate ⇌ (1S,2R)-1-C-(indol-3-yl)glycerol 3-phosphate(2-)  (intracellular)
   Genes: LMRG_01339

3. 1-(2-Carboxyphenylamino)-1-deoxy-D-ribulose-5-phosphate carboxy-lyase(cyclizing), EC 4.1.1.48
   H(+) + 1-(2-carboxylatophenylamino)-1-deoxy-D-ribulose 5-phosphate(3-) ⇌ CO(2) + H2O + (1S,2R)-1-C-(indol-3-yl)glycerol 3-phosphate(2-)  (intracellular)
   Genes: LMRG_01336

4. prephenate hydro-lyase (decarboxylating; phenylpyruvate-forming), EC 1.3.1.12, 4.2.1.51, 4.2.1.91
   H(+) + prephenate ⇌ CO(2) + H2O + keto-phenylpyruvate  (intracellular)
   Genes: LMRG_01434

5. L-arogenate hydro-lyase (decarboxylating; L-phenylalanine-forming), EC 4.2.1.51, 4.2.1.91
   H(+) + L-arogenate(1-) ⇌ CO(2) + H2O + L-phenylalanine  (intracellular)
   Genes: LMRG_01434

6. Prephenate:NAD+ oxidoreductase(decarboxylating), EC 1.3.1.12, 1.3.1.43, 1.3.1.52
   prephenate + NAD(+) ⇌ NADH(2-) + CO(2) + 3-(4-hydroxyphenyl)pyruvate  (intracellular)
   Genes: LMRG_01071

7. L-tyrosine:2-oxoglutarate aminotransferase, EC 2.6.1.1, 2.6.1.5, 2.6.1.57, 2.6.1.9
   2-oxoglutarate + L-tyrosine zwitterion ⇌ 3-(4-hydroxyphenyl)pyruvate + L-glutamate  (intracellular)
   Genes: LMRG_01044 or LMRG_01072

8. Prephenate:NADP+ oxidoreductase(decarboxylating), EC 1.3.1.13, 1.3.1.43
   CO(2) + 3-(4-hydroxyphenyl)pyruvate + NADPH ⇌ NADP(+) + prephenate  (intracellular)
   Genes: LMRG_01071

9. Shikimate:NADP+ 3-oxidoreductase, EC 1.1.1.25, 1.1.1.282
   H(+) + NADPH + 3-Dehydroshikimate ⇌ NADP(+) + shikimate  (intracellular)
   Genes: LMRG_00171 or LMRG_00943 or LMRG_01596

10. ATP:shikimate 3-phosphotransferase, EC 2.7.1.71
   H(+) + 3-phosphoshikimate + ADP ⇌ ATP + shikimate  (intracellular)
   Genes: LMRG_02522

11. Shikimate:pyrroloquinoline-quinone 3-oxidoreductase, EC 1.1.5.8, 1.1.99.25
   3-Dehydroshikimate + pyrroloquinoline quinol(3-) ⇌ pyrroloquinoline quinone + shikimate  (intracellular)
   Genes: LMRG_00171 or LMRG_00943 or LMRG_01596

12. shikimate:NAD+ 3-oxidoreductase, EC 1.1.1.-, 1.1.1.25, 1.1.1.282
   H(+) + NADH(2-) + 3-Dehydroshikimate ⇌ shikimate + NAD(+)  (intracellular)
   Genes: LMRG_00171 or LMRG_00943 or LMRG_01596

13. L-phenylalanine:NAD+ oxidoreductase (deaminating), EC 1.4.1.20, 1.4.1.9
   H2O + NAD(+) + L-phenylalanine ⇌ H(+) + NADH(2-) + NH4(+) + keto-phenylpyruvate  (intracellular)
   Genes: LMRG_01044 or LMRG_01072

14. chorismate pyruvate-lyase (amino-accepting; anthranilate-forming), EC 4.1.3.27
   H(+) + anthranilate + H2O + pyruvate ⇌ NH4(+) + chorismate(2-)  (intracellular)
   Genes: LMRG_01333 or LMRG_01334

15. 5-O-(1-Carboxyvinyl)-3-phosphoshikimate phosphate-lyase (chorismate-forming), EC 4.2.3.5
   chorismate(2-) + phosphate ⇌ 5-O-(1-carboxylatovinyl)-3-phosphonatoshikimate  (intracellular)
   Genes: LMRG_01075

16. Phosphoenolpyruvate:3-phosphoshikimate 5-O-(1-carboxyvinyl)-transferase, EC 2.5.1.19
   3-phosphoshikimate + phosphoenolpyruvate ⇌ 5-O-(1-carboxylatovinyl)-3-phosphonatoshikimate + phosphate  (intracellular)
   Genes: LMRG_01070

17. Chorismate pyruvate-lyase (amino-accepting), EC 4.1.3.27
   H(+) + anthranilate + pyruvate + L-glutamate ⇌ chorismate(2-) + L-glutamine zwitterion  (intracellular)
   Genes: LMRG_01333 or LMRG_01334

18. Chorismate pyruvatemutase, EC 5.4.99.5
   chorismate(2-) ⇌ prephenate  (intracellular)
   Genes: LMRG_01073 or LMRG_01367

19. L-Phenylalanine:oxygen oxidoreductase (deaminating), EC 1.4.3.2
   H2O + dioxygen + L-phenylalanine ⇌ NH4(+) + keto-phenylpyruvate + hydrogen peroxide  (intracellular)
   Genes: LMRG_01044 or LMRG_01072

20. L-Tyrosine:oxygen oxidoreductase (deaminating), EC 1.4.3.2
   H(+) + H2O + dioxygen + L-tyrosine zwitterion ⇌ H(+) + NH4(+) + 3-(4-hydroxyphenyl)pyruvate + hydrogen peroxide  (intracellular)
   Genes: LMRG_01044 or LMRG_01072

21. L-tyrosine:pyruvate aminotransferase, EC 2.6.1.58
   pyruvate + L-tyrosine zwitterion ⇌ 3-(4-hydroxyphenyl)pyruvate + L-alanine zwitterion  (intracellular)
   Genes: LMRG_01044 or LMRG_01072

22. L-phenylalanine:pyruvate aminotransferase, EC 2.6.1.58
   pyruvate + L-phenylalanine ⇌ keto-phenylpyruvate + L-alanine zwitterion  (intracellular)
   Genes: LMRG_01044 or LMRG_01072

23. L-Phenylalanine:2-oxoglutarate aminotransferase, EC 2.6.1.1, 2.6.1.24, 2.6.1.42, 2.6.1.5, 2.6.1.57, 2.6.1.58, 2.6.1.60, 2.6.1.7, 2.6.1.9
   2-oxoglutarate + L-phenylalanine ⇌ keto-phenylpyruvate + L-glutamate  (intracellular)
   Genes: LMRG_01072 or LMRG_01044

24. L-serine hydro-lyase (adding indole; L-tryptophan-forming), EC 4.2.1.122, 4.2.1.20
   H2O + L-tryptophan zwitterion ⇌ indole + L-serine  (intracellular)
   Genes: LMRG_01338 or LMRG_01339

25. Phosphoenolpyruvate:D-erythrose-4-phosphate C-(1-carboxyvinyl)transferase (phosphate hydrolysing, 2-carboxy-2-oxoethyl-forming), EC 2.5.1.54, 4.1.2.15
   H2O + D-erythrose 4-phosphate(2-) + phosphoenolpyruvate ⇌ 7-phospho-2-dehydro-3-deoxy-D-arabino-heptonate + phosphate  (intracellular)
   Genes: LMRG_01367

26. 2-Dehydro-3-deoxy-D-arabino-heptonate 7-phosphate phosphate-lyase (cyclyzing), EC 4.2.3.4, 4.6.1.3
   (-)-3-dehydroquinate + phosphate ⇌ 7-phospho-2-dehydro-3-deoxy-D-arabino-heptonate  (intracellular)
   Genes: LMRG_01074

27. N-(5-Phospho-D-ribosyl)anthranilate:pyrophosphate phosphoribosyl-transferase, EC 2.4.2.18
   anthranilate + 5-phosphoribosyl diphosphate ⇌ diphosphate(3-) + N-(5-phosphonato-beta-D-ribosyl)anthranilate  (intracellular)
   Genes: LMRG_01335

28. N-(5-Phospho-beta-D-ribosyl)anthranilate ketol-isomerase, EC 5.3.1.24
   N-(5-phosphonato-beta-D-ribosyl)anthranilate ⇌ 1-(2-carboxylatophenylamino)-1-deoxy-D-ribulose 5-phosphate(3-)  (intracellular)
   Genes: LMRG_01337

29. 3-Dehydroquinate hydro-lyase, EC 4.2.1.10
   H2O + 3-Dehydroshikimate ⇌ (-)-3-dehydroquinate  (intracellular)
   Genes: LMRG_00172

Genes: LMRG_01338, LMRG_01339, LMRG_01044, LMRG_01072, LMRG_01367, LMRG_01075, LMRG_01336, LMRG_01337, LMRG_01335, LMRG_01333, LMRG_01334, LMRG_01073, LMRG_01434, LMRG_01071, LMRG_01070, LMRG_02522, LMRG_00171, LMRG_00943, LMRG_01596, LMRG_00172, LMRG_01074

Subsystem: Phenylalanine, tyrosine and tryptophan biosynthesis